Path2Models BMID000000141001: Lipoic acid metabolism
Organism: Maribacter sp. (strain HTCC2170 / KCCM 42371)
4 reactions and 2 genes.
The model assigns no subsystems; reactions are grouped by the KEGG pathway of their KEGG reaction, so a group may be only a fragment of its pathway. Arrows are two-way because the pipeline did not curate directions.

- 2 5'-deoxyadenosine + 2 L-methionine zwitterion + a [lipoyl-carrier protein] N6-lipoyl-L-lysine <=> 2 S-adenosyl-L-methionine + Protein N6-(octanoyl)lysine + 2 a sulfur acceptor in the intracellular. protein N6-(octanoyl)lysine:sulfur sulfurtransferase (EC 2.8.1.8), encoded by FB2170_16511. KEGG R07767.
- apoprotein + octanoyl-[acyl-carrier protein] <=> Protein N6-(octanoyl)lysine + holo-[acyl-carrier protein] in the intracellular. octanoyl-[acp]:protein N6-octanoyltransferase (EC 2.3.1.181), encoded by FB2170_08964. KEGG R07766.
- holo-[acyl-carrier protein] + a [lipoyl-carrier protein] N6-lipoyl-L-lysine <=> Lipoyl-[acp] + apoprotein in the intracellular. lipoyl-[acp]:protein N6-lipoyltransferase (EC 2.3.1.181), encoded by FB2170_08964. KEGG R07769.
- 2 5'-deoxyadenosine + 2 L-methionine zwitterion + Lipoyl-[acp] <=> 2 S-adenosyl-L-methionine + 2 a sulfur acceptor + octanoyl-[acyl-carrier protein] in the intracellular. octanoyl-[acp]:sulfur sulfurtransferase (EC 2.8.1.8), encoded by FB2170_16511. KEGG R07768.